Cardiolipin Biosynthesis CL(18:2(9Z,12Z)/14:0/22:5(4Z,7Z,10Z,13Z,16Z)/20:4(5Z,8Z,11Z,14Z)) (PW300032)

Organism: Mus musculus
Category: Metabolic
Propagated by homology from PW218482

Summary
Cardiolipin (CL) is an important component of the inner mitochondrial membrane where it constitutes about 20% of the total lipid composition. It is essential for the optimal function of numerous enzymes that are involved in mitochondrial energy metabolism (Wikipedia). Cardiolipin biosynthesis occurs mainly in the mitochondria, but there also exists an alternative synthesis route for CDP-diacylglycerol that takes place in the endoplasmic reticulum. This second route may supplement this pathway. All membrane-localized enzymes are coloured dark green in the image. First, dihydroxyacetone phosphate (or glycerone phosphate) from glycolysis is used by the cytosolic enzyme glycerol-3-phosphate dehydrogenase [NAD(+)] to synthesize sn-glycerol 3-phosphate. Second, the mitochondrial outer membrane enzyme glycerol-3-phosphate acyltransferase esterifies an acyl-group to the sn-1 position of sn-glycerol 3-phosphate to form 1-acyl-sn-glycerol 3-phosphate (lysophosphatidic acid or LPA). Third, the enzyme 1-acyl-sn-glycerol-3-phosphate acyltransferase converts LPA into phosphatidic acid (PA or 1,2-diacyl-sn-glycerol 3-phosphate) by esterifying an acyl-group to the sn-2 position of the glycerol backbone. PA is then transferred to the inner mitochondrial membrane to continue cardiolipin synthesis. Fourth, magnesium-dependent phosphatidate cytidylyltransferase catalyzes the conversion of PA into CDP-diacylglycerol. Fifth, CDP-diacylglycerol--glycerol-3-phosphate 3-phosphatidyltransferase synthesizes phosphatidylglycerophosphate (PGP). Sixth, phosphatidylglycerophosphatase and protein-tyrosine phosphatase dephosphorylates PGP to form phosphatidylglycerol (PG). Last, cardiolipin synthase catalyzes the synthesis of cardiolipin by transferring a phosphatidyl group from a second CDP-diacylglycerol to PG. It requires a divalent metal cation cofactor.

Reactions among these elements
1. Dihydroxyacetone phosphate + NADH => Glycerol 3-phosphate + NAD; catalyst: Glycerol-3-phosphate dehydrogenase [NAD(+)], cytoplasmic (Gpd1)
2. Linoleoyl-CoA + Glycerol 3-phosphate => Coenzyme A + LysoPA(18:2(9Z,12Z)/0:0); catalyst: Glycerol-3-phosphate acyltransferase (Gpam), glycerol-3-phosphate acyltransferase

Proteins
Glycerol-3-phosphate dehydrogenase [NAD(+)], cytoplasmic (Gpd1, P13707); Glycerol-3-phosphate dehydrogenase [NAD(+)], cytoplasmic (Gpd1, Q5DTS5); 1-Acyl-sn-glycerol-3-phosphate acyltransferase epsilon (Agpat5, Q9D1E8); 1-acyl-sn-glycerol-3-phosphate acyltransferase epsilon (Agpat5, Q8CGN6); Phosphatidate cytidylyltransferase 2 (Cds2, Q99L43); Phosphatidate cytidylyltransferase 2 (Cds2, Q6NSU1); CDP-diacylglycerol--glycerol-3-phosphate 3-phosphatidyltransferase, mitochondrial (Pgs1, Q8BHF7); CDP-diacylglycerol--glycerol-3-phosphate 3-phosphatidyltransferase, mitochondrial (Pgs1, Q8R4R7); Phosphatidylglycerophosphatase and protein-tyrosine phosphatase 1 (Ptpmt1, Q66GT5); Phosphatidylglycerophosphatase and protein-tyrosine phosphatase 1 (Ptpmt1, Q9D622); Glycerol-3-phosphate acyltransferase; Cardiolipin synthase

Genes in the diagram
Gpam, Crls1

Metabolites
CDP-DG(22:5(4Z,7Z,10Z,13Z,16Z)/20:4(5Z,8Z,11Z,14Z)); Coenzyme A; Cytidine monophosphate; Cytidine triphosphate; Dihydroxyacetone phosphate; Glycerol 3-phosphate; Hydrogen Ion; Linoleoyl-CoA; LysoPA(18:2(9Z,12Z)/0:0); NAD; NADH; PA(18:2(9Z,12Z)/14:0); PG(16:0/16:0); Phosphate; Pyrophosphate; Tetradecanoyl-CoA ; Water